Valine, leucine and isoleucine degradation in an organism or community that the file does not name
Subsystem of SRR9274778.asm1 (Gibbons-Lab/2021_microbiome_course_data), a genome-scale metabolic model of an organism or community that the file does not name. It holds 8 reactions and 5 genes.
The model file names no subsystems; reactions are grouped by the subsystem or pathway that their identifiers have in BiGG, VMH, KEGG or MetaCyc, so a group may be only a fragment of its pathway.

- Trans-2-Methylbut-2-enoyl-CoA + H2O -> (S)-3-Hydroxy-2-methylbutyryl-CoA in the cytosol. 2 Methylprop 2 enoyl CoA  2 Methylbut 2 enoyl CoA (EC 4.2.1.17), encoded by k141_90_127.
- (S)-3-Hydroxy-2-methylbutyryl-CoA + NAD+ <-> 2-Methyl-3-acetoacetyl-CoA + H+ + NADH in the cytosol. 3 hydroxyacyl CoA dehydrogenase  2 Methylacetoacetyl CoA (EC 1.1.1.178, 1.1.1.35), encoded by k141_79_109.
- 2-Methyl-3-acetoacetyl-CoA + CoA -> Acetyl-CoA + Propanoyl-CoA in the cytosol. 2-Methylacetyl-CoA thiolase (EC 2.3.1.16, 2.3.1.9), no gene assigned.
- 3-Methylbut-2-enoyl-CoA + ATP + Bicarbonate -> 3-Methylglutaconyl-CoA + ADP + H+ + Phosphate in the cytosol. Methylcrotonoyl-CoA carboxylase (EC 6.4.1.4), encoded by k141_189_1.
- 3-Methylglutaconyl-CoA + H2O <-> Hydroxymethylglutaryl CoA in the cytosol. Methylglutaconyl-CoA hydratase (EC 4.2.1.18), no gene assigned.
- 4-Methyl-2-oxopentanoate + CoA + NAD+ <-> CO2 + Isovaleryl-CoA + NADH in the cytosol. 2-oxoisovalerate dehydrogenase (acylating; 4-methyl-2-oxopentaoate) (EC 1.2.1.25), encoded by k141_221_224 or (k141_221_224 and k141_79_91).
- 3-Methyl-2-oxobutanoate + CoA + NAD+ -> CO2 + Isobutyryl-CoA + NADH in the cytosol. 2-oxoisovalerate dehydrogenase (acylating; 3-methyl-2-oxobutanoate) (EC 1.2.1.25), encoded by k141_221_224 or (k141_221_224 and k141_79_91).
- (S)-3-Methyl-2-oxopentanoate + CoA + NAD+ -> 2-Methylbutanoyl-CoA + CO2 + NADH in the cytosol. 2-oxoisovalerate dehydrogenase (acylating; 3-methyl-2-oxopentanoate) (EC 1.2.1.25), encoded by k141_221_224 or (k141_221_224 and k141_79_91).